iCBI665 (TrinhLab/ctherm-gem): Valine, leucine and isoleucine degradation
Organism: an organism or community that the file does not name
4 reactions and 3 genes.
The model file names no subsystems; reactions are grouped by the subsystem or pathway that their identifiers have in BiGG, VMH, KEGG or MetaCyc, so a group may be only a fragment of its pathway.

reaction | equation | compartment | EC | gene rule | PMID
ALDH: S Methylmalonate semialdehyde NAD plus oxidoreductase | H2O + 3 Oxo 2 methylpropanoate + NAD => 2 H plus + Methylmalonate + NADH | cytosol_0 | 1.2.1.3 | CLO1313_RS14795_CDS_1 | -
ECH_3hivcoa: 3 Hydroxyisopentyl CoA hydro lyase | 3 Hydroxyisovaleryl CoA <=> Dimethylacryloyl CoA + H2O + H plus | cytosol_0 | 4.2.1.17 | CLO1313_RS11745_CDS_1 | -
ECOAH9ir: 2S 3S 3 Hydroxy 2 methylbutanoyl CoA hydro liase | 2 methyl 3 hydroxy butyryl CoA <=> Tiglyl CoA + H2O | cytosol_0 | 4.2.1.17 | CLO1313_RS11745_CDS_1 | -
MMSDH: 2 Methyl 3 oxopropanoate NAD plus oxidoreductase CoA propanoylating | CoA + 3 Oxo 2 methylpropanoate + NAD => CO2 + NADH + Propionyl CoA | cytosol_0 | 1.2.1.27 | Unknown | -